Cardiolipin Biosynthesis CL(18:2(9Z,12Z)/18:0/16:0/16:0) (SMP0217216)

Organism: Homo sapiens
Category: Metabolite Pathway / Metabolic

Summary:
Cardiolipin (CL) is an important component of the inner mitochondrial membrane where it constitutes about 20% of the total lipid composition. It is essential for the optimal function of numerous enzymes that are involved in mitochondrial energy metabolism (Wikipedia). Cardiolipin biosynthesis occurs mainly in the mitochondria, but there also exists an alternative synthesis route for CDP-diacylglycerol that takes place in the endoplasmic reticulum. This second route may supplement this pathway. All membrane-localized enzymes are coloured dark green in the image. First, dihydroxyacetone phosphate (or glycerone phosphate) from glycolysis is used by the cytosolic enzyme glycerol-3-phosphate dehydrogenase [NAD(+)] to synthesize sn-glycerol 3-phosphate. Second, the mitochondrial outer membrane enzyme glycerol-3-phosphate acyltransferase esterifies an acyl-group to the sn-1 position of sn-glycerol 3-phosphate to form 1-acyl-sn-glycerol 3-phosphate (lysophosphatidic acid or LPA). Third, the enzyme 1-acyl-sn-glycerol-3-phosphate acyltransferase converts LPA into phosphatidic acid (PA or 1,2-diacyl-sn-glycerol 3-phosphate) by esterifying an acyl-group to the sn-2 position of the glycerol backbone. PA is then transferred to the inner mitochondrial membrane to continue cardiolipin synthesis. Fourth, magnesium-dependent phosphatidate cytidylyltransferase catalyzes the conversion of PA into CDP-diacylglycerol. Fifth, CDP-diacylglycerol--glycerol-3-phosphate 3-phosphatidyltransferase synthesizes phosphatidylglycerophosphate (PGP). Sixth, phosphatidylglycerophosphatase and protein-tyrosine phosphatase dephosphorylates PGP to form phosphatidylglycerol (PG). Last, cardiolipin synthase catalyzes the synthesis of cardiolipin by transferring a phosphatidyl group from a second CDP-diacylglycerol to PG. It requires a divalent metal cation cofactor.

References:
PMID 16678169, PMID 21173190, PMID 22409430, PMID 18238778, PMID 16460752, PMID 24549054, PMID 7772607, PMID 14702039, PMID 17974005